Lactobacillus rhamnosus DSM 20021 = JCM 1136 = NBRC 3425 (Tjmoutinho/Lactobacillus): Ascorbate and aldarate metabolism
Organism: Lacticaseibacillus rhamnosus DSM 20021 = JCM 1136 = NBRC 3425
3 reactions and 4 genes.
The model file names no subsystems; reactions are grouped by the subsystem or pathway that their identifiers have in BiGG, VMH, KEGG or MetaCyc, so a group may be only a fragment of its pathway.

- D-Mucic acid → H2O + 5-Dehydro-4-deoxy-D-glucarate in the cytosol. galactarate hydro-lyase (5-dehydro-4-deoxy-D-glucarate-forming) (EC 4.2.1.42), encoded by 1423797_._7_._peg_._1850.
- H2O + L-Ascorbate 6-phosphate → 3-keto-L-gulonate-6-phosphate in the cytosol. L-ascorbate 6-phosphate lactonase (EC 3.1.1.-), encoded by 1423797_._7_._peg_._2426 or 1423797_._7_._peg_._2952.
- Phosphate + H+ + GDP-L-galactose ⇌ GDP + L-Galactose 1-phosphate in the cytosol. rxn07493 (EC 2.7.7.-, 2.7.7.69), encoded by 1423797_._7_._peg_._1746.